Tryptophan synthesis in Shewanella amazonensis SB2B
Subsystem of Shewanella_amazonensis_SB2B_SEED_model (yw595/SEED), a genome-scale metabolic model of Shewanella amazonensis SB2B. It holds 9 reactions and 7 genes.

- L-Glutamine + Chorismate → Pyruvate + L-Glutamate + H+ + Anthranilate in the cytosol. Chorismate pyruvate-lyase (amino-accepting) (EC 4.1.3.27), encoded by peg.1999 and peg.2000.
- Anthranilate + PRPP → PPi + N-5-phosphoribosyl-anthranilate in the cytosol. N-(5-Phospho-D-ribosyl)anthranilate:pyrophosphate (EC 2.4.2.18), encoded by peg.2001.
- N-5-phosphoribosyl-anthranilate ⇌ 1-(2-carboxyphenylamino)-1-deoxyribulose 5-phosphate in the cytosol. N-(5-Phospho-beta-D-ribosyl)anthranilate ketol-isomerase (EC 5.3.1.24), encoded by peg.2002.
- H+ + 1-(2-carboxyphenylamino)-1-deoxyribulose 5-phosphate → H2O + CO2 + Indoleglycerol phosphate in the cytosol. 1-(2-Carboxyphenylamino)-1-deoxy-D-ribulose-5-phosphate (EC 4.1.1.48), encoded by peg.2002.
- Indoleglycerol phosphate ⇌ Glyceraldehyde3-phosphate + indol in the cytosol. (1S,2R)-1-C-(indol-3-yl)glycerol 3-phosphate (EC 4.2.1.20), encoded by peg.2003 and peg.2004.
- L-Serine + Indoleglycerol phosphate ⇌ H2O + L-Tryptophan + Glyceraldehyde3-phosphate in the cytosol. L-Serine hydro-lyase (adding indoleglycerol-phosphate) (EC 4.2.1.20), encoded by peg.2003 and peg.2004.
- L-Serine + indol ⇌ H2O + L-Tryptophan in the cytosol. L-Serine hydro-lyase (adding indoleglycerol-phosphate) (EC 4.2.1.122, 4.2.1.20), encoded by peg.2003 and peg.2004.
- phosphoribosylformiminoaicar-phosphate ⇌ phosphoribulosylformimino-AICAR-phosphate in the cytosol. N-(5'-Phospho-D-ribosylformimino)-5-amino-1- (EC 5.3.1.16), encoded by peg.1828.
- NH3 + Chorismate → H2O + Pyruvate + H+ + Anthranilate in the cytosol. Chorismate pyruvate-lyase (amino-accepting) (EC 4.1.3.27), encoded by peg.1999 and peg.2000.

Genes: peg.1999, peg.2000, peg.1828, peg.2003, peg.2004, peg.2002, peg.2001